AGORA2 Enterococcus faecalis B1385: Alanine and aspartate metabolism
Organism: Enterococcus faecalis B1385
6 reactions and 7 genes.

reaction | equation | compartment | EC | gene rule | PMID
AGTi: Alanine glyoxylate aminotransferase (irreversible) | L-alanine + glyoxylate -> Glycine + Pyruvate | cytosol | 2.6.1.44 | QAM_RS05355 and QAM_RS05355 | -
ALAR: Alanine Racemase | L-alanine <-> D-alanine | cytosol | 5.1.1.1 | 1151212.3.2275.peg | -
ALAALA: D-alanine--D-alanine ligase (EC 6.3.2.4) | 2 D-alanine + ATP -> ADP + D-Alanyl-D-alanine + proton + hydrogenphosphate | cytosol | 6.3.2.4 | - | -
ARGSL: Argininosuccinate Lyase | N(omega)-(L-Arginino)succinate <-> L-arginine + Fumarate | cytosol | 4.3.2.1 | 1151212.3.887_25.peg | -
r0127: L-Asparagine Amidohydrolase / Cyanoamino Acid Metabolism / Nitrogen Metabolism Ec:3.5.1.1 Ec:3.5.1.38 | L-asparagine + Water -> L-aspartate + Ammonium | cytosol | 3.5.1.38 | 1151212.3.1972_15.peg | -
ASPTA: Aspartate Transaminase | 2-Oxoglutarate + L-aspartate <-> L-glutamate + Oxaloacetate | cytosol | 2.6.1.1 | 1151212.3.2235.peg or 1151212.3.2996.peg or 1151212.3.877.peg | -

Genes: QAM_RS05355, 1151212.3.2275.peg, 1151212.3.887_25.peg, 1151212.3.2235.peg, 1151212.3.2996.peg, 1151212.3.877.peg, 1151212.3.1972_15.peg